Cysteine and methionine metabolism in an organism or community that the file does not name
Subsystem of TBhypo2152_SEED_model (celawson87/reverseEcology), a genome-scale metabolic model of an organism or community that the file does not name. It holds 9 reactions and 6 genes.
The model file names no subsystems; reactions are grouped by the subsystem or pathway that their identifiers have in BiGG, VMH, KEGG or MetaCyc, so a group may be only a fragment of its pathway.

1. Acetyl-CoA:L-homoserine O-acetyltransferase (rxn01303_c0), EC 2.3.1.31
   L-Homoserine + Acetyl-CoA → O-Acetyl-L-homoserine + CoA  (cytosol_0)
   Genes: kb|g.261680.CDS.60

2. O-Acetyl-L-homoserine acetate-lyase (adding methanethiol) (rxn06078_c0), EC 2.5.1.49
   O-Acetyl-L-homoserine + H2S2O3 + trdrd → trdox + Homocysteine + Sulfite + Acetate  (cytosol_0)
   Genes: kb|g.261680.CDS.59

3. O-Acetyl-L-homoserine succinate-lyase (adding cysteine) (rxn02302_c0), EC 4.2.99.9
   O-Acetyl-L-homoserine + L-Cysteine ⇌ Cystathionine + Acetate  (cytosol_0)
   Genes: kb|g.261680.CDS.727

4. 5-Methyltetrahydrofolate:L-homocysteine S-methyltransferase (rxn00693_c0), EC 2.1.1.14
   5-Methyltetrahydrofolate + Homocysteine ⇌ L-Methionine + Tetrahydrofolate  (cytosol_0)
   Genes: kb|g.261680.CDS.621

5. ATP:L-methione S-adenosyltransferase (rxn00126_c0), EC 2.5.1.6
   L-Methionine + ATP + H2O → Phosphate + S-Adenosyl-L-methionine + PPi  (cytosol_0)
   Genes: kb|g.261680.CDS.535

6. L-methionine:oxidized-thioredoxin S-oxidoreductase (rxn06077_c0), EC 1.8.4.13
   trdox + L-Methionine + H2O ⇌ L-Methionine S-oxide + trdrd  (cytosol_0)
   Genes: kb|g.261680.CDS.724

7. O-Acetyl-L-homoserine acetate-lyase (adding methanethiol) (rxn00952_c0), EC 4.2.99.10
   O-Acetyl-L-homoserine + H2S → H+ + Homocysteine + Acetate  (cytosol_0)
   Genes: kb|g.261680.CDS.59

8. O-Succinyl-L-homoserine succinate-lyase (adding cysteine) (rxn00740_c0), EC 2.5.1.48
   H2O + O-Succinyl-L-homoserine → H+ + Succinate + NH3 + 2-Oxobutyrate  (cytosol_0)
   Genes: kb|g.261680.CDS.727

9. O-Succinyl-L-homoserine succinate-lyase (adding cysteine) (rxn05957_c0), EC 2.5.1.48
   H2S + O-Succinyl-L-homoserine → H+ + Succinate + Homocysteine  (cytosol_0)
   Genes: kb|g.261680.CDS.59

Genes: kb|g.261680.CDS.59, kb|g.261680.CDS.727, kb|g.261680.CDS.621, kb|g.261680.CDS.60, kb|g.261680.CDS.535, kb|g.261680.CDS.724